BiGGr 1045010_61: Reactions with no subsystem (part 4 of 4)
Organism: Escherichia coli O157 (genome 1045010.61)
561 reactions and 219 genes.

428. Phosphatidate phosphatase (periplasmic, n-C18:0) (__Ecoli_panGEMs__PAPA180pp)
   water + 1,2-dioctadecanoyl-sn-glycerol 3-phosphate → 1,2-dioctadecanoyl-sn-glycerol + hydrogenphosphate  (periplasm)
   Genes: LCJNCHEO_04951

429. Phospholipase A2 (phosphatidate, n-C18:0) (periplasm) (__Ecoli_panGEMs__PLIPA2A180pp)
   water + 1,2-dioctadecanoyl-sn-glycerol 3-phosphate → 1-stearoyl-sn-glycero-3-phosphate(2-) + hydron + octadecanoate  (periplasm)
   Genes: LCJNCHEO_01970

430. Phospholipase A1 (phosphatidate, n-C18:0) (periplasm) (__Ecoli_panGEMs__PLIPA1A180pp)
   water + 1,2-dioctadecanoyl-sn-glycerol 3-phosphate → 2-octadecanoyl-sn-glycerol 3-phosphate + octadecanoate  (periplasm)
   Genes: LCJNCHEO_01970

431. Phospholipase A1 (phosphatidylglycerol, n-C18:0) (periplasm) (__Ecoli_panGEMs__PLIPA1G180pp)
   water + Phosphatidylglycerol (dioctadecanoyl, n-C18:0) → 2-Acyl-sn-glycero-3-phosphoglycerol (n-C18:0) + hydron + octadecanoate  (periplasm)
   Genes: LCJNCHEO_01970

432. Phospholipase A2 (phosphatidylglycerol, n-C18:0) (periplasm) (__Ecoli_panGEMs__PLIPA2G180pp)
   water + Phosphatidylglycerol (dioctadecanoyl, n-C18:0) → 1-octadecanoyl-sn-glycero-3-phospho-(1'-sn-glycerol)(1-) + hydron + octadecanoate  (periplasm)
   Genes: LCJNCHEO_01970

433. Cardiolipin synthase (periplasmic, n-C18:1) (__Ecoli_panGEMs__CLPNS181pp)
   2 Phosphatidylglycerol (dioctadec-11-enoyl, n-C18:1) ⇌ Cardiolipin (tetraoctadec-11-enoyl, n-C18:1) + glycerol  (periplasm)
   Genes: LCJNCHEO_05106 or LCJNCHEO_00501

434. Cardiolipin hydrolase (periplasm, n-C18:1) (__Ecoli_panGEMs__CLPNH181pp)
   Cardiolipin (tetraoctadec-11-enoyl, n-C18:1) + water → hydron + 1,2-dioctadec-11-enoyl-sn-glycerol 3-phosphate + Phosphatidylglycerol (dioctadec-11-enoyl, n-C18:1)  (periplasm)

435. Phospholipase A1 (phosphatidate, n-C18:1) (periplasm) (__Ecoli_panGEMs__PLIPA1A181pp)
   water + 1,2-dioctadec-11-enoyl-sn-glycerol 3-phosphate → 2-octadec-11-enoyl-sn-glycerol 3-phosphate + oleate  (periplasm)
   Genes: LCJNCHEO_01970

436. Phospholipase A2 (phosphatidate, n-C18:1) (periplasm) (__Ecoli_panGEMs__PLIPA2A181pp)
   water + 1,2-dioctadec-11-enoyl-sn-glycerol 3-phosphate → 1-octadec-11-enoyl-sn-glycerol 3-phosphate + hydron + oleate  (periplasm)
   Genes: LCJNCHEO_01970

437. Lysophospholipase L1 (2-acylglycerophosphotidate, n-C18:1) (periplasm) (__Ecoli_panGEMs__LPLIPAL1A181pp)
   1-octadec-11-enoyl-sn-glycerol 3-phosphate + water → sn-glycerol 3-phosphate(2-) + hydron + oleate  (periplasm)
   Genes: LCJNCHEO_00822

438. Phosphatidate phosphatase (periplasmic, n-C18:1) (__Ecoli_panGEMs__PAPA181pp)
   water + 1,2-dioctadec-11-enoyl-sn-glycerol 3-phosphate → 1,2-di-[(11Z)-octadecenoyl]glycerol + hydrogenphosphate  (periplasm)
   Genes: LCJNCHEO_04951

439. Phospholipase A1 (phosphatidylglycerol, n-C18:1) (periplasm) (__Ecoli_panGEMs__PLIPA1G181pp)
   water + Phosphatidylglycerol (dioctadec-11-enoyl, n-C18:1) → 2-Acyl-sn-glycero-3-phosphoglycerol (n-C18:1) + hydron + oleate  (periplasm)
   Genes: LCJNCHEO_01970

440. Phospholipase A2 (phosphatidylglycerol, n-C18:1) (periplasm) (__Ecoli_panGEMs__PLIPA2G181pp)
   water + Phosphatidylglycerol (dioctadec-11-enoyl, n-C18:1) → 1-Acyl-sn-glycero-3-phosphoglycerol (n-C18:1) + hydron + oleate  (periplasm)
   Genes: LCJNCHEO_01970

441. Lysophospholipase L1 (2-acylglycerophosphoglycerol, n-C18:1) (periplasm) (__Ecoli_panGEMs__LPLIPAL1G181pp)
   1-Acyl-sn-glycero-3-phosphoglycerol (n-C18:1) + water → sn-glycero-3-phosphoglycerol(1-) + hydron + oleate  (periplasm)
   Genes: LCJNCHEO_00822

442. Cardiolipin synthase (periplasmic, n-C12:0) (__Ecoli_panGEMs__CLPNS120pp)
   2 Phosphatidylglycerol (didodecanoyl, n-C12:0) ⇌ Cardiolipin (tetradodecanoyl, n-C12:0) + glycerol  (periplasm)
   Genes: LCJNCHEO_00501 or LCJNCHEO_05106

443. Cardiolipin hydrolase (periplasm, n-C12:0) (__Ecoli_panGEMs__CLPNH120pp)
   Cardiolipin (tetradodecanoyl, n-C12:0) + water → hydron + 1,2-didodecanoyl-sn-glycerol 3-phosphate + Phosphatidylglycerol (didodecanoyl, n-C12:0)  (periplasm)

444. Phosphatidate phosphatase (periplasmic, n-C12:0) (__Ecoli_panGEMs__PAPA120pp)
   water + 1,2-didodecanoyl-sn-glycerol 3-phosphate → 1,2-dilauroyl-sn-glycerol + hydrogenphosphate  (periplasm)
   Genes: LCJNCHEO_04951

445. Phospholipase A2 (phosphatidate, n-C12:0) (periplasm) (__Ecoli_panGEMs__PLIPA2A120pp)
   water + 1,2-didodecanoyl-sn-glycerol 3-phosphate → 1-lauroyl-sn-glycerol 3-phosphate(2-) + dodecanoate + hydron  (periplasm)
   Genes: LCJNCHEO_01970

446. Phospholipase A1 (phosphatidate, n-C12:0) (periplasm) (__Ecoli_panGEMs__PLIPA1A120pp)
   water + 1,2-didodecanoyl-sn-glycerol 3-phosphate → 2-dodecanoyl-sn-glycerol 3-phosphate + dodecanoate  (periplasm)
   Genes: LCJNCHEO_01970

447. Phospholipase A1 (phosphatidylglycerol, n-C12:0) (periplasm) (__Ecoli_panGEMs__PLIPA1G120pp)
   water + Phosphatidylglycerol (didodecanoyl, n-C12:0) → 2-Acyl-sn-glycero-3-phosphoglycerol (n-C12:0) + dodecanoate + hydron  (periplasm)
   Genes: LCJNCHEO_01970

448. Phospholipase A2 (phosphatidylglycerol, n-C12:0) (periplasm) (__Ecoli_panGEMs__PLIPA2G120pp)
   water + Phosphatidylglycerol (didodecanoyl, n-C12:0) → 1-Acyl-sn-glycero-3-phosphoglycerol (n-C12:0) + dodecanoate + hydron  (periplasm)
   Genes: LCJNCHEO_01970

449. Lysophospholipase L1 (2-acylglycerophosphoglycerol, n-C12:0) (periplasm) (__Ecoli_panGEMs__LPLIPAL1G120pp)
   1-Acyl-sn-glycero-3-phosphoglycerol (n-C12:0) + water → dodecanoate + sn-glycero-3-phosphoglycerol(1-) + hydron  (periplasm)
   Genes: LCJNCHEO_00822

450. Cardiolipin synthase (periplasmic, n-C16:0) (__Ecoli_panGEMs__CLPNS160pp)
   2 Phosphatidylglycerol (dihexadecanoyl, n-C16:0) ⇌ Cardiolipin (tetrahexadecanoyl, n-C16:0) + glycerol  (periplasm)
   Genes: LCJNCHEO_00501 or LCJNCHEO_05106

451. Cardiolipin hydrolase (periplasm, n-C16:0) (__Ecoli_panGEMs__CLPNH160pp)
   Cardiolipin (tetrahexadecanoyl, n-C16:0) + water → hydron + 1,2-dihexadecanoyl-sn-glycerol-3-phosphate(2-) + Phosphatidylglycerol (dihexadecanoyl, n-C16:0)  (periplasm)

452. Apolipoprotein N-acyltransferase (phosphatidylglycerol, periplasm) (__Ecoli_panGEMs__ALPATG160pp)
   Applipoprotein + Phosphatidylglycerol (dihexadecanoyl, n-C16:0) → 2-Acyl-sn-glycero-3-phosphoglycerol (n-C16:0) + Lipoprotein  (periplasm)
   Genes: LCJNCHEO_04406 and LCJNCHEO_00680

453. Phospholipase A2 (phosphatidylglycerol, n-C16:0) (periplasm) (__Ecoli_panGEMs__PLIPA2G160pp)
   water + Phosphatidylglycerol (dihexadecanoyl, n-C16:0) → 1-hexadecanoyl-sn-glycero-3-phospho-(1'-sn-glycerol)(1-) + hydron + hexadecanoate  (periplasm)
   Genes: LCJNCHEO_01970

454. Phospholipase A1 (phosphatidylglycerol, n-C16:0) (periplasm) (__Ecoli_panGEMs__PLIPA1G160pp)
   water + Phosphatidylglycerol (dihexadecanoyl, n-C16:0) → 2-Acyl-sn-glycero-3-phosphoglycerol (n-C16:0) + hydron + hexadecanoate  (periplasm)
   Genes: LCJNCHEO_01970

455. Phospholipase A1 (phosphatidate, n-C16:0) (periplasm) (__Ecoli_panGEMs__PLIPA1A160pp)
   water + 1,2-dihexadecanoyl-sn-glycerol-3-phosphate(2-) → 2-hexadecanoyl-sn-glycerol 3-phosphate + hexadecanoate  (periplasm)
   Genes: LCJNCHEO_01970

456. Cardiolipin synthase (periplasmic, n-C16:1) (__Ecoli_panGEMs__CLPNS161pp)
   2 Phosphatidylglycerol (dihexadec-9-enoyl, n-C16:1) ⇌ Cardiolipin (tetrahexadec-9-enoyl, n-C16:1) + glycerol  (periplasm)
   Genes: LCJNCHEO_05106 or LCJNCHEO_00501

457. Cardiolipin hydrolase (periplasm, n-C16:1) (__Ecoli_panGEMs__CLPNH161pp)
   Cardiolipin (tetrahexadec-9-enoyl, n-C16:1) + water → hydron + 1,2-dihexadec-9-enoyl-sn-glycerol 3-phosphate + Phosphatidylglycerol (dihexadec-9-enoyl, n-C16:1)  (periplasm)

458. Phosphatidate phosphatase (periplasmic, n-C16:1) (__Ecoli_panGEMs__PAPA161pp)
   water + 1,2-dihexadec-9-enoyl-sn-glycerol 3-phosphate → 1,2-di-palmitoleoyl-2-sn-glycerol + hydrogenphosphate  (periplasm)
   Genes: LCJNCHEO_04951

459. Phospholipase A2 (phosphatidate, n-C16:1) (periplasm) (__Ecoli_panGEMs__PLIPA2A161pp)
   water + 1,2-dihexadec-9-enoyl-sn-glycerol 3-phosphate → 1-hexadec-9-enoyl-sn-glycerol 3-phosphate + hydron + palmitoleate  (periplasm)
   Genes: LCJNCHEO_01970

460. Lysophospholipase L1 (2-acylglycerophosphotidate, n-C16:1) (periplasm) (__Ecoli_panGEMs__LPLIPAL1A161pp)
   1-hexadec-9-enoyl-sn-glycerol 3-phosphate + water → sn-glycerol 3-phosphate(2-) + hydron + palmitoleate  (periplasm)
   Genes: LCJNCHEO_00822

461. Phospholipase A1 (phosphatidate, n-C16:1) (periplasm) (__Ecoli_panGEMs__PLIPA1A161pp)
   water + 1,2-dihexadec-9-enoyl-sn-glycerol 3-phosphate → 2-hexadec-9-enoyl-sn-glycerol 3-phosphate + palmitoleate  (periplasm)
   Genes: LCJNCHEO_01970

462. Phospholipase A1 (phosphatidylglycerol, n-C16:1) (periplasm) (__Ecoli_panGEMs__PLIPA1G161pp)
   water + Phosphatidylglycerol (dihexadec-9-enoyl, n-C16:1) → 2-Acyl-sn-glycero-3-phosphoglycerol (n-C16:1) + hydron + palmitoleate  (periplasm)
   Genes: LCJNCHEO_01970

463. Phospholipase A2 (phosphatidylglycerol, n-C16:1) (periplasm) (__Ecoli_panGEMs__PLIPA2G161pp)
   water + Phosphatidylglycerol (dihexadec-9-enoyl, n-C16:1) → 1-Acyl-sn-glycero-3-phosphoglycerol (n-C16:1) + hydron + palmitoleate  (periplasm)
   Genes: LCJNCHEO_01970

464. Lysophospholipase L1 (2-acylglycerophosphoglycerol, n-C16:1) (periplasm) (__Ecoli_panGEMs__LPLIPAL1G161pp)
   1-Acyl-sn-glycero-3-phosphoglycerol (n-C16:1) + water → sn-glycero-3-phosphoglycerol(1-) + hydron + palmitoleate  (periplasm)
   Genes: LCJNCHEO_00822

465. Cardiolipin synthase (periplasmic, n-C14:1) (__Ecoli_panGEMs__CLPNS141pp)
   2 Phosphatidylglycerol (ditetradec-7-enoyl, n-C14:1) ⇌ Cardiolipin (tetratetradec-7-enoyl, n-C14:1) + glycerol  (periplasm)
   Genes: LCJNCHEO_05106 or LCJNCHEO_00501

466. Cardiolipin hydrolase (periplasm, n-C14:1) (__Ecoli_panGEMs__CLPNH141pp)
   Cardiolipin (tetratetradec-7-enoyl, n-C14:1) + water → hydron + 1,2-ditetradec-7-enoyl-sn-glycerol 3-phosphate + Phosphatidylglycerol (ditetradec-7-enoyl, n-C14:1)  (periplasm)

467. Phosphatidate phosphatase (periplasmic, n-C14:1) (__Ecoli_panGEMs__PAPA141pp)
   water + 1,2-ditetradec-7-enoyl-sn-glycerol 3-phosphate → 1,2-di-(7Z-tetradecenoyl)-sn-glycerol + hydrogenphosphate  (periplasm)
   Genes: LCJNCHEO_04951

468. Phospholipase A2 (phosphatidate, n-C14:1) (periplasm) (__Ecoli_panGEMs__PLIPA2A141pp)
   water + 1,2-ditetradec-7-enoyl-sn-glycerol 3-phosphate → 1-tetradec-7-enoyl-sn-glycerol 3-phosphate + hydron + myristoleate  (periplasm)
   Genes: LCJNCHEO_01970

469. Lysophospholipase L1 (2-acylglycerophosphotidate, n-C14:1) (periplasm) (__Ecoli_panGEMs__LPLIPAL1A141pp)
   1-tetradec-7-enoyl-sn-glycerol 3-phosphate + water → sn-glycerol 3-phosphate(2-) + hydron + myristoleate  (periplasm)
   Genes: LCJNCHEO_00822

470. Phospholipase A1 (phosphatidate, n-C14:1) (periplasm) (__Ecoli_panGEMs__PLIPA1A141pp)
   water + 1,2-ditetradec-7-enoyl-sn-glycerol 3-phosphate → 2-tetradec-7-enoyl-sn-glycerol 3-phosphate + myristoleate  (periplasm)
   Genes: LCJNCHEO_01970

471. Phospholipase A1 (phosphatidylglycerol, n-C14:1) (periplasm) (__Ecoli_panGEMs__PLIPA1G141pp)
   water + Phosphatidylglycerol (ditetradec-7-enoyl, n-C14:1) → 2-Acyl-sn-glycero-3-phosphoglycerol (n-C14:1) + hydron + myristoleate  (periplasm)
   Genes: LCJNCHEO_01970

472. Phospholipase A2 (phosphatidylglycerol, n-C14:1) (periplasm) (__Ecoli_panGEMs__PLIPA2G141pp)
   water + Phosphatidylglycerol (ditetradec-7-enoyl, n-C14:1) → 1-Acyl-sn-glycero-3-phosphoglycerol (n-C14:1) + hydron + myristoleate  (periplasm)
   Genes: LCJNCHEO_01970

473. Lysophospholipase L1 (2-acylglycerophosphoglycerol, n-C14:1) (periplasm) (__Ecoli_panGEMs__LPLIPAL1G141pp)
   1-Acyl-sn-glycero-3-phosphoglycerol (n-C14:1) + water → sn-glycero-3-phosphoglycerol(1-) + hydron + myristoleate  (periplasm)
   Genes: LCJNCHEO_00822

474. Phosphatidylglycerol phosphate phosphatase (periplasm, n-C14:1) (__Ecoli_panGEMs__PGPP141pp)
   water + Phosphatidylglycerophosphate (ditetradec-7-enoyl, n-C14:1) → Phosphatidylglycerol (ditetradec-7-enoyl, n-C14:1) + hydrogenphosphate  (periplasm)
   Genes: LCJNCHEO_00908 or LCJNCHEO_04951

475. Phosphatidylglycerol phosphate phosphatase (periplasm, n-C16:0) (__Ecoli_panGEMs__PGPP160pp)
   water + Phosphatidylglycerophosphate (dihexadecanoyl, n-C16:0) → Phosphatidylglycerol (dihexadecanoyl, n-C16:0) + hydrogenphosphate  (periplasm)
   Genes: LCJNCHEO_00908 or LCJNCHEO_04951

476. Phosphatidylglycerol phosphate phosphatase (periplasm, n-C18:0) (__Ecoli_panGEMs__PGPP180pp)
   water + Phosphatidylglycerophosphate (dioctadecanoyl, n-C18:0) → Phosphatidylglycerol (dioctadecanoyl, n-C18:0) + hydrogenphosphate  (periplasm)
   Genes: LCJNCHEO_00908 or LCJNCHEO_04951

477. Lysophospholipase L2 (2-acylglycerophosphotidate, n-C14:1) (__Ecoli_panGEMs__LPLIPAL2A141)
   2-tetradec-7-enoyl-sn-glycerol 3-phosphate + water → sn-glycerol 3-phosphate(2-) + 2 hydron + myristoleate  (cytosol)
   Genes: LCJNCHEO_01966

478. Phosphatidylglycerol synthase (n-C16:0) (__Ecoli_panGEMs__PGSA160)
   CDP-dipalmitoyl-sn-glycerol(2-) + sn-glycerol 3-phosphate(2-) → cytidine 5'-monophosphate(2-) + hydron + Phosphatidylglycerophosphate (dihexadecanoyl, n-C16:0)  (cytosol)
   Genes: LCJNCHEO_04137

479. Phosphatidylglycerol phosphate phosphatase (n-C16:0) (__Ecoli_panGEMs__PGPP160)
   water + Phosphatidylglycerophosphate (dihexadecanoyl, n-C16:0) → Phosphatidylglycerol (dihexadecanoyl, n-C16:0) + hydrogenphosphate  (cytosol)
   Genes: LCJNCHEO_00908 or LCJNCHEO_04951

480. Murein crosslinking transpeptidase 1A:(A2pm->D-ala) (periplasm) (__Ecoli_panGEMs__MCTP1App)
   Two linked disacharide pentapeptide murein units (uncrosslinked, middle of chain) → D-alanine + Two disacharide linked murein units, pentapeptide crosslinked tetrapeptide (A2pm->D-ala) (middle of chain)  (periplasm)
   Genes: (LCJNCHEO_00703 and LCJNCHEO_01291 and LCJNCHEO_02498) or (LCJNCHEO_00703 and LCJNCHEO_01291 and LCJNCHEO_01228)

481. Murein D,D-carboxypeptidase (murein5px4p) (periplasm) (__Ecoli_panGEMs__MDDCP1pp)
   water + Two disacharide linked murein units, pentapeptide crosslinked tetrapeptide (A2pm->D-ala) (middle of chain) → D-alanine + Two disacharide linked murein units, tetrapeptide corsslinked tetrapeptide (A2pm->D-ala) (middle of chain)  (periplasm)
   Genes: LCJNCHEO_00706 or LCJNCHEO_02686 or LCJNCHEO_00447 or LCJNCHEO_03975 or LCJNCHEO_00954 or LCJNCHEO_03469

482. Murein D,D-endopeptidase (murein4px4p) (periplasm) (__Ecoli_panGEMs__MDDEP1pp)
   water + Two disacharide linked murein units, tetrapeptide corsslinked tetrapeptide (A2pm->D-ala) (middle of chain) → Two linked disacharide tetrapeptide murein units (uncrosslinked, middle of chain)  (periplasm)
   Genes: LCJNCHEO_02686 or LCJNCHEO_03568 or LCJNCHEO_03767 or LCJNCHEO_04429 or LCJNCHEO_04220 or LCJNCHEO_03720 or LCJNCHEO_00954

483. Murein lytic transglycosylase (murein4p4p) (periplasm) (__Ecoli_panGEMs__MLTGY1pp)
   Two linked disacharide tetrapeptide murein units (uncrosslinked, middle of chain) → 2 N-Acetyl-D-glucosamine(anhydrous)N-Acetylmuramyl-tetrapeptide  (periplasm)
   Genes: LCJNCHEO_02907 or LCJNCHEO_01385 or LCJNCHEO_03079 or LCJNCHEO_03197 or LCJNCHEO_05170 or LCJNCHEO_03339 or LCJNCHEO_01165 or LCJNCHEO_05375

484. N-Acetyl-D-glucosamine(anhydrous)N-Acetylmuramyl-tetrapeptide amidase (periplasm) (__Ecoli_panGEMs__AGM4PApp)
   N-Acetyl-D-glucosamine(anhydrous)N-Acetylmuramyl-tetrapeptide + water → L-alanine-D-glutamate-meso-2,6-diaminoheptanedioate-D-alanine + N-Acetyl-D-glucosamine(anhydrous)N-Acetylmuramic acid  (periplasm)
   Genes: LCJNCHEO_03075 or LCJNCHEO_01597 or LCJNCHEO_03464 or LCJNCHEO_00413

485. Tetrapeptide L,D-carboxypeptidase (periplasm) (__Ecoli_panGEMs__4PCPpp)
   L-alanine-D-glutamate-meso-2,6-diaminoheptanedioate-D-alanine + water → L-alanine-D-glutamate-meso-2,6-diaminoheptanedioate + D-alanine  (periplasm)
   Genes: LCJNCHEO_03720

486. N-Acetyl-D-glucosamine(anhydrous)N-Acetylmuramyl-tetrapeptide L,D-carboxypeptidase (periplasmic) (__Ecoli_panGEMs__AGM4PCPpp)
   N-Acetyl-D-glucosamine(anhydrous)N-Acetylmuramyl-tetrapeptide + water → D-alanine + N-Acetyl-D-glucosamine(anhydrous)N-Acetylmuramyl-tripeptide  (periplasm)
   Genes: LCJNCHEO_03720

487. N-Acetyl-D-glucosamine(anhydrous)N-Acetylmuramyl-tripeptide amidase (periplasm) (__Ecoli_panGEMs__AGM3PApp)
   N-Acetyl-D-glucosamine(anhydrous)N-Acetylmuramyl-tripeptide + water → L-alanine-D-glutamate-meso-2,6-diaminoheptanedioate + N-Acetyl-D-glucosamine(anhydrous)N-Acetylmuramic acid  (periplasm)
   Genes: LCJNCHEO_01597 or LCJNCHEO_03464 or LCJNCHEO_03075 or LCJNCHEO_00413

488. Murein L,D-carboxypeptidase (murein4p4p) (periplasm) (__Ecoli_panGEMs__MLDCP1Bpp)
   water + Two linked disacharide tetrapeptide murein units (uncrosslinked, middle of chain) → D-alanine + Two linked disacharide tetrapeptide and tripeptide murein units (uncrosslinked, middle of chain)  (periplasm)
   Genes: LCJNCHEO_00357 or LCJNCHEO_04001 or LCJNCHEO_05359 or LCJNCHEO_04405 or LCJNCHEO_00471

489. Murein L,D-carboxypeptidase (murein4p3p) (periplasm) (__Ecoli_panGEMs__MLDCP2Bpp)
   water + Two linked disacharide tetrapeptide and tripeptide murein units (uncrosslinked, middle of chain) → D-alanine + Two linked disacharide tripeptide murein units (uncrosslinked, middle of chain)  (periplasm)
   Genes: LCJNCHEO_05359 or LCJNCHEO_00471 or LCJNCHEO_04001 or LCJNCHEO_04405 or LCJNCHEO_00357

490. Murein lytic transglycosylase (murein3p3p) (periplasm) (__Ecoli_panGEMs__MLTGY3pp)
   Two linked disacharide tripeptide murein units (uncrosslinked, middle of chain) → 2 N-Acetyl-D-glucosamine(anhydrous)N-Acetylmuramyl-tripeptide  (periplasm)
   Genes: LCJNCHEO_01385 or LCJNCHEO_03079 or LCJNCHEO_03197 or LCJNCHEO_05170 or LCJNCHEO_02907 or LCJNCHEO_03339 or LCJNCHEO_01165 or LCJNCHEO_05375

491. Murein lytic transglycosylase (murein4p3p) (periplasm) (__Ecoli_panGEMs__MLTGY2pp)
   Two linked disacharide tetrapeptide and tripeptide murein units (uncrosslinked, middle of chain) → N-Acetyl-D-glucosamine(anhydrous)N-Acetylmuramyl-tripeptide + N-Acetyl-D-glucosamine(anhydrous)N-Acetylmuramyl-tetrapeptide  (periplasm)
   Genes: LCJNCHEO_02907 or LCJNCHEO_01385 or LCJNCHEO_03079 or LCJNCHEO_03197 or LCJNCHEO_05170 or LCJNCHEO_03339 or LCJNCHEO_01165 or LCJNCHEO_05375

492. Murein L,D-carboxypeptidase (murein5px4p) (periplasm) (__Ecoli_panGEMs__MLDCP1App)
   water + Two disacharide linked murein units, pentapeptide crosslinked tetrapeptide (A2pm->D-ala) (middle of chain) → D-alanyl-D-alanine zwitterion + Two disacharide linked murein units, tripeptide crosslinked tetrapeptide (A2pm->D-ala) (middle of chain)  (periplasm)
   Genes: LCJNCHEO_00357 or LCJNCHEO_04001 or LCJNCHEO_05359 or LCJNCHEO_04405 or LCJNCHEO_00471

493. Murein D,D-endopeptidase (murein3px4p) (periplasm) (__Ecoli_panGEMs__MDDEP2pp)
   water + Two disacharide linked murein units, tripeptide crosslinked tetrapeptide (A2pm->D-ala) (middle of chain) → Two linked disacharide tetrapeptide and tripeptide murein units (uncrosslinked, middle of chain)  (periplasm)
   Genes: LCJNCHEO_02686 or LCJNCHEO_03568 or LCJNCHEO_03767 or LCJNCHEO_04429 or LCJNCHEO_04220 or LCJNCHEO_03720 or LCJNCHEO_00954

494. Murein D,D-endopeptidase (murein5px4p) (periplasm) (__Ecoli_panGEMs__MDDEP3pp)
   water + Two disacharide linked murein units, pentapeptide crosslinked tetrapeptide (A2pm->D-ala) (middle of chain) → Two linked disacharide pentapeptide and tetrapeptide murein units (uncrosslinked, middle of chain)  (periplasm)
   Genes: LCJNCHEO_02686 or LCJNCHEO_03568 or LCJNCHEO_03767 or LCJNCHEO_03720 or LCJNCHEO_00954 or LCJNCHEO_04429 or LCJNCHEO_04220

495. Murein D,D-carboxypeptidase (murein5p4p) (periplasm) (__Ecoli_panGEMs__MDDCP4pp)
   water + Two linked disacharide pentapeptide and tetrapeptide murein units (uncrosslinked, middle of chain) → D-alanine + Two linked disacharide tetrapeptide murein units (uncrosslinked, middle of chain)  (periplasm)
   Genes: LCJNCHEO_00706 or LCJNCHEO_02686 or LCJNCHEO_00447 or LCJNCHEO_03975 or LCJNCHEO_03469 or LCJNCHEO_00954

496. Murein crosslinking transpeptidase 1A:(A2pm->D-ala) (periplasm) (__Ecoli_panGEMs__MCTP2App)
   Three linked disacharide pentapeptide murein units (uncrosslinked, middle of chain) → 2 D-alanine + Three disacharide linked murein units (pentapeptide crosslinked tetrapeptide (A2pm->D-ala) tetrapeptide corsslinked tetrapeptide (A2pm->D-ala)) (middle of chain)  (periplasm)
   Genes: (LCJNCHEO_00703 and LCJNCHEO_01291 and LCJNCHEO_02498) or (LCJNCHEO_00703 and LCJNCHEO_01291 and LCJNCHEO_01228)

497. Murein D,D-carboxypeptidase (murein5px4px4p) (periplasm) (__Ecoli_panGEMs__MDDCP2pp)
   water + Three disacharide linked murein units (pentapeptide crosslinked tetrapeptide (A2pm->D-ala) tetrapeptide corsslinked tetrapeptide (A2pm->D-ala)) (middle of chain) → D-alanine + Three disacharide linked murein units (tetrapeptide crosslinked tetrapeptide (A2pm->D-ala) & tetrapeptide corsslinked tetrapeptide (A2pm->D-ala)) (middle of chain)  (periplasm)
   Genes: LCJNCHEO_00706 or LCJNCHEO_02686 or LCJNCHEO_00447 or LCJNCHEO_03975 or LCJNCHEO_03469 or LCJNCHEO_00954

498. Murein D,D-endopeptidase (murein4px4px4p) (periplasm) (__Ecoli_panGEMs__MDDEP4pp)
   water + Three disacharide linked murein units (tetrapeptide crosslinked tetrapeptide (A2pm->D-ala) & tetrapeptide corsslinked tetrapeptide (A2pm->D-ala)) (middle of chain) → Three disacharide linked murein units (tetrapeptide crosslinked tetrapeptide (A2pm->D-ala), one uncrosslinked tetrapaptide) (middle of chain)  (periplasm)
   Genes: LCJNCHEO_02686 or LCJNCHEO_03568 or LCJNCHEO_03767 or LCJNCHEO_00954 or LCJNCHEO_03720 or LCJNCHEO_04429 or LCJNCHEO_04220

499. Murein lytic transglycosylase (murein4px4p4p) (periplasm) (__Ecoli_panGEMs__MLTGY4pp)
   Three disacharide linked murein units (tetrapeptide crosslinked tetrapeptide (A2pm->D-ala), one uncrosslinked tetrapaptide) (middle of chain) → N-Acetyl-D-glucosamine(anhydrous)N-Acetylmuramyl-tetrapeptide + Two disacharide linked murein units, tetrapeptide corsslinked tetrapeptide (A2pm->D-ala) (middle of chain)  (periplasm)
   Genes: LCJNCHEO_01385 or LCJNCHEO_03079 or LCJNCHEO_03197 or LCJNCHEO_05170 or LCJNCHEO_02907 or LCJNCHEO_03339 or LCJNCHEO_01165 or LCJNCHEO_05375

500. Murein crosslinking transpeptidase 1B:(A2pm->A2pm) (periplasm) (__Ecoli_panGEMs__MCTP1Bpp)
   Two linked disacharide pentapeptide murein units (uncrosslinked, middle of chain) → D-alanyl-D-alanine zwitterion + Two disacharide linked murein units, pentapeptide corsslinked tripeptide (A2pm->A2pm) (middle of chain)  (periplasm)
   Genes: LCJNCHEO_04405 or LCJNCHEO_00357

501. Murein L,D-carboxypeptidase (murein5px3p) (periplasm) (__Ecoli_panGEMs__MLDCP3App)
   water + Two disacharide linked murein units, pentapeptide corsslinked tripeptide (A2pm->A2pm) (middle of chain) → D-alanyl-D-alanine zwitterion + Two disacharide linked murein units, tripeptide crosslinked tripeptide (A2pm->A2pm) (middle of chain)  (periplasm)
   Genes: LCJNCHEO_00357 or LCJNCHEO_04001 or LCJNCHEO_05359 or LCJNCHEO_04405 or LCJNCHEO_00471

502. Murein L,D-endopeptidase (murein3px3p) (periplasm) (__Ecoli_panGEMs__MLDEP1pp)
   water + Two disacharide linked murein units, tripeptide crosslinked tripeptide (A2pm->A2pm) (middle of chain) → Two linked disacharide tripeptide murein units (uncrosslinked, middle of chain)  (periplasm)
   Genes: LCJNCHEO_03568

503. Murein L,D-endopeptidase (murein5px3p) (periplasm) (__Ecoli_panGEMs__MLDEP2pp)
   water + Two disacharide linked murein units, pentapeptide corsslinked tripeptide (A2pm->A2pm) (middle of chain) → Two linked disacharide pentapeptide and tripeptide murein units (uncrosslinked, middle of chain)  (periplasm)
   Genes: LCJNCHEO_03568

504. Murein D,D-carboxypeptidase (murein5p3p) (periplasm) (__Ecoli_panGEMs__MDDCP5pp)
   water + Two linked disacharide pentapeptide and tripeptide murein units (uncrosslinked, middle of chain) → D-alanine + Two linked disacharide tetrapeptide and tripeptide murein units (uncrosslinked, middle of chain)  (periplasm)
   Genes: LCJNCHEO_00706 or LCJNCHEO_02686 or LCJNCHEO_00447 or LCJNCHEO_03975 or LCJNCHEO_03469 or LCJNCHEO_00954

505. DsbC:glutathione thiotransferase (__Ecoli_panGEMs__DSBCGT)
   Protein disulfide isomerase II (oxidized) + 2 glutathionate(1-) → Protein disulfide isomerase II (reduced) + glutathione disulfide(2-)  (periplasm)
   Genes: LCJNCHEO_02978

506. DsbG:glutathione thiotransferase (__Ecoli_panGEMs__DSBGGT)
   Periplasmic disulfide isomerase/thiol-disulphide oxidase (oxidized) + 2 glutathionate(1-) → Periplasmic disulfide isomerase/thiol-disulphide oxidase (reduced) + glutathione disulfide(2-)  (periplasm)
   Genes: LCJNCHEO_00733

507. Phospholipase A2 (phosphatidylethanolamine, n-C14:1) (periplasm) (__Ecoli_panGEMs__PLIPA2E141pp)
   water + Phosphatidylethanolamine (ditetradec-7-enoyl, n-C14:1) → 1-Acyl-sn-glycero-3-phosphoethanolamine (n-C14:1) + hydron + myristoleate  (periplasm)
   Genes: LCJNCHEO_01970

508. Lysophospholipase L1 (2-acylglycerophosphoethanolamine, n-C14:1) (periplasm) (__Ecoli_panGEMs__LPLIPAL1E141pp)
   1-Acyl-sn-glycero-3-phosphoethanolamine (n-C14:1) + water → glycerophosphatidylethanolamine + hydron + myristoleate  (periplasm)
   Genes: LCJNCHEO_00822

509. Phospholipase A2 (phosphatidylethanolamine, n-C18:1) (periplasm) (__Ecoli_panGEMs__PLIPA2E181pp)
   water + Phosphatidylethanolamine (dioctadec-11-enoyl, n-C18:1) → 1-Acyl-sn-glycero-3-phosphoethanolamine (n-C18:1) + hydron + oleate  (periplasm)
   Genes: LCJNCHEO_01970

510. Lysophospholipase L1 (2-acylglycerophosphoethanolamine, n-C18:1) (periplasm) (__Ecoli_panGEMs__LPLIPAL1E181pp)
   1-Acyl-sn-glycero-3-phosphoethanolamine (n-C18:1) + water → glycerophosphatidylethanolamine + hydron + oleate  (periplasm)
   Genes: LCJNCHEO_00822

511. Phospholipase A2 (phosphatidylethanolamine, n-C14:0) (periplasm) (__Ecoli_panGEMs__PLIPA2E140pp)
   water + Phosphatidylethanolamine (ditetradecanoyl, n-C14:0) → 1-myristoyl-sn-glycero-3-phosphoethanolamine zwitterion + hydron + tetradecanoate  (periplasm)
   Genes: LCJNCHEO_01970

512. Murein D,D-carboxypeptidase (murein5p5p) (periplasm) (__Ecoli_panGEMs__MDDCP3pp)
   water + Two linked disacharide pentapeptide murein units (uncrosslinked, middle of chain) → D-alanine + Two linked disacharide pentapeptide and tetrapeptide murein units (uncrosslinked, middle of chain)  (periplasm)
   Genes: LCJNCHEO_00706 or LCJNCHEO_02686 or LCJNCHEO_00447 or LCJNCHEO_03975 or LCJNCHEO_03469 or LCJNCHEO_00954

513. N-Acetyl-D-glucosamine(anhydrous)N-Acetylmuramyl-tetrapeptide beta -1,4-N-acetylglucosaminidase (__Ecoli_panGEMs__AGM4PH)
   N-Acetyl-D-glucosamine(anhydrous)N-Acetylmuramyl-tetrapeptide + water → N-acetyl-D-glucosamine + 1,6-anhydrous-N-Acetylmuramyl-tetrapeptide  (cytosol)
   Genes: LCJNCHEO_05365

514. Anhydrous-N-Acetylmuramyl-tetrapeptide L,D-carboxypeptidase (__Ecoli_panGEMs__AM4PCP)
   1,6-anhydrous-N-Acetylmuramyl-tetrapeptide + water → D-alanine + 1,6-anhydrous-N-Acetylmuramyl-tripeptide  (cytosol)
   Genes: LCJNCHEO_05171

515. Anhydrous-N-Acetylmuramyl-tetrapeptide amidase (__Ecoli_panGEMs__AM4PA)
   1,6-anhydrous-N-Acetylmuramyl-tetrapeptide + water → L-alanine-D-glutamate-meso-2,6-diaminoheptanedioate-D-alanine + 1,6-anhydro-N-acetyl-beta-muramate  (cytosol)
   Genes: LCJNCHEO_01267

516. Murein L,D-carboxypeptidase (murein5p5p) (periplasm) (__Ecoli_panGEMs__MLDCP2App)
   water + Two linked disacharide pentapeptide murein units (uncrosslinked, middle of chain) → D-alanyl-D-alanine zwitterion + Two linked disacharide pentapeptide and tripeptide murein units (uncrosslinked, middle of chain)  (periplasm)
   Genes: LCJNCHEO_05359 or LCJNCHEO_04405 or LCJNCHEO_00471 or LCJNCHEO_00357 or LCJNCHEO_04001

517. Phosphatidylglycerol phosphate phosphatase (periplasm, n-C14:0) (__Ecoli_panGEMs__PGPP120pp)
   water + Phosphatidylglycerophosphate (didodecanoyl, n-C12:0) → Phosphatidylglycerol (didodecanoyl, n-C12:0) + hydrogenphosphate  (periplasm)
   Genes: LCJNCHEO_00908 or LCJNCHEO_04951

518. Phosphatidylglycerol phosphate phosphatase (periplasm, n-C18:1) (__Ecoli_panGEMs__PGPP181pp)
   water + Phosphatidylglycerophosphate (dioctadec-11-enoyl, n-C18:1) → Phosphatidylglycerol (dioctadec-11-enoyl, n-C18:1) + hydrogenphosphate  (periplasm)
   Genes: LCJNCHEO_00908 or LCJNCHEO_04951

519. Lysophospholipase L2 (2-acylglycerophosphoglycerol, n-C14:0) (__Ecoli_panGEMs__LPLIPAL2G140)
   2-Acyl-sn-glycero-3-phosphoglycerol (n-C14:0) + water → sn-glycero-3-phosphoglycerol(1-) + hydron + tetradecanoate  (cytosol)
   Genes: LCJNCHEO_01966

520. Lysophospholipase L2 (2-acylglycerophosphoglycerol, n-C16:0) (__Ecoli_panGEMs__LPLIPAL2G160)
   2-Acyl-sn-glycero-3-phosphoglycerol (n-C16:0) + water → sn-glycero-3-phosphoglycerol(1-) + hydron + hexadecanoate  (cytosol)
   Genes: LCJNCHEO_01966

521. Lysophospholipase L2 (2-acylglycerophosphoglycerol, n-C12:0) (__Ecoli_panGEMs__LPLIPAL2G120)
   2-Acyl-sn-glycero-3-phosphoglycerol (n-C12:0) + water → dodecanoate + sn-glycero-3-phosphoglycerol(1-) + hydron  (cytosol)
   Genes: LCJNCHEO_01966

522. Phosphoethanolamine transferase (c-C16:1) (__Ecoli_panGEMs__PETNT161pp)
   (Kdo)2-lipid A(6-) (E. coli) + Phosphatidylethanolamine (dihexadec-9enoyl, n-C16:1) → 1,2-di-palmitoleoyl-2-sn-glycerol + Phosphoethanolamine KDO(2)-lipid (A)  (periplasm)
   Genes: LCJNCHEO_02307

523. Phosphatidylserine syntase (n-C16:0) (__Ecoli_panGEMs__PSSA160)
   CDP-dipalmitoyl-sn-glycerol(2-) + L-serine → cytidine 5'-monophosphate(2-) + hydron + Phosphatidylserine (dihexadecanoyl, n-C16:0)  (cytosol)
   Genes: LCJNCHEO_03312

524. Phosphatidylglycerol phosphate phosphatase (periplasm, n-C16:1) (__Ecoli_panGEMs__PGPP161pp)
   water + Phosphatidylglycerophosphate (dihexadec-9-enoyl, n-C16:1) → Phosphatidylglycerol (dihexadec-9-enoyl, n-C16:1) + hydrogenphosphate  (periplasm)
   Genes: LCJNCHEO_00908 or LCJNCHEO_04951

525. Phospholipase A1 (phosphatidylethanolamine, n-C14:1) (periplasm) (__Ecoli_panGEMs__PLIPA1E141pp)
   water + Phosphatidylethanolamine (ditetradec-7-enoyl, n-C14:1) → 2-Acyl-sn-glycero-3-phosphoethanolamine (n-C14:1) + hydron + myristoleate  (periplasm)
   Genes: LCJNCHEO_01970

526. Lysophospholipase L2 (2-acylglycerophosphoethanolamine, n-C12:0) (__Ecoli_panGEMs__LPLIPAL2E120)
   2-Acyl-sn-glycero-3-phosphoethanolamine (n-C12:0) + water → dodecanoate + glycerophosphatidylethanolamine + hydron  (cytosol)
   Genes: LCJNCHEO_01966

527. Phospholipase A2 (phosphatidylethanolamine, n-C12:0) (periplasm) (__Ecoli_panGEMs__PLIPA2E120pp)
   water + Phosphatidylethanolamine (didodecanoyl, n-C12:0) → PE(12:0/0:0) + dodecanoate + hydron  (periplasm)
   Genes: LCJNCHEO_01970

528. Lysophospholipase L2 (2-acylglycerophosphotidate, n-C12:0) (__Ecoli_panGEMs__LPLIPAL2A120)
   2-dodecanoyl-sn-glycerol 3-phosphate + water → dodecanoate + sn-glycerol 3-phosphate(2-) + 2 hydron  (cytosol)
   Genes: LCJNCHEO_01966

529. Phospholipase A2 (phosphatidylethanolamine, n-C16:1) (periplasm) (__Ecoli_panGEMs__PLIPA2E161pp)
   water + Phosphatidylethanolamine (dihexadec-9enoyl, n-C16:1) → 1-Acyl-sn-glycero-3-phosphoethanolamine (n-C16:1) + hydron + palmitoleate  (periplasm)
   Genes: LCJNCHEO_01970

530. Lysophospholipase L1 (2-acylglycerophosphoethanolamine, n-C16:1) (periplasm) (__Ecoli_panGEMs__LPLIPAL1E161pp)
   1-Acyl-sn-glycero-3-phosphoethanolamine (n-C16:1) + water → glycerophosphatidylethanolamine + hydron + palmitoleate  (periplasm)
   Genes: LCJNCHEO_00822

531. Lysophospholipase L2 (2-acylglycerophosphotidate, n-C14:0) (__Ecoli_panGEMs__LPLIPAL2A140)
   2-tetradecanoyl-sn-glycerol 3-phosphate + water → sn-glycerol 3-phosphate(2-) + 2 hydron + tetradecanoate  (cytosol)
   Genes: LCJNCHEO_01966

532. Lysophospholipase L2 (2-acylglycerophosphotidate, n-C16:0) (__Ecoli_panGEMs__LPLIPAL2A160)
   2-hexadecanoyl-sn-glycerol 3-phosphate + water → sn-glycerol 3-phosphate(2-) + 2 hydron + hexadecanoate  (cytosol)
   Genes: LCJNCHEO_01966

533. Lysophospholipase L2 (2-acylglycerophosphotidate, n-C16:1) (__Ecoli_panGEMs__LPLIPAL2A161)
   2-hexadec-9-enoyl-sn-glycerol 3-phosphate + water → sn-glycerol 3-phosphate(2-) + 2 hydron + palmitoleate  (cytosol)
   Genes: LCJNCHEO_01966

534. Lysophospholipase L2 (2-acylglycerophosphotidate, n-C18:0) (__Ecoli_panGEMs__LPLIPAL2A180)
   2-octadecanoyl-sn-glycerol 3-phosphate + water → sn-glycerol 3-phosphate(2-) + 2 hydron + octadecanoate  (cytosol)
   Genes: LCJNCHEO_01966

535. Lysophospholipase L2 (2-acylglycerophosphotidate, n-C18:1) (__Ecoli_panGEMs__LPLIPAL2A181)
   2-octadec-11-enoyl-sn-glycerol 3-phosphate + water → sn-glycerol 3-phosphate(2-) + 2 hydron + oleate  (cytosol)
   Genes: LCJNCHEO_01966

536. Cyclic pyranopterin monophosphate synthase (__Ecoli_panGEMs__CPMPS)
   GTP(4-) + water → Cyclic pyranopterin monophosphate + diphosphate(3-)  (cytosol)
   Genes: LCJNCHEO_00507 and LCJNCHEO_00509

537. Lipoate-ATP adenylate transferase (__Ecoli_panGEMs__LIPATPT)
   ATP(4-) + (R)-lipoic acid → Lipoyl-AMP + diphosphate(3-)  (cytosol)
   Genes: LCJNCHEO_01391

538. Lipoyl-adenylate protein ligase (__Ecoli_panGEMs__LIPAMPL)
   Lipoyl-AMP → adenosine 5'-monophosphate(2-) + Lipoate (protein bound)  (cytosol)
   Genes: LCJNCHEO_01391

539. 1-O-Methyl-Beta-D-glucuronidase (__Ecoli_panGEMs__METGLCUR)
   water + 1-O-methyl-Beta-D-glucuronate → D-glucopyranuronate + methanol  (cytosol)
   Genes: LCJNCHEO_04470

540. Enterochelin Esterase (Fe containing) (__Ecoli_panGEMs__FEENTERES)
   Fe-enterobactin + water → 2-3-dihydroxybenzoylserine trimer-Fe-III  (cytosol)
   Genes: LCJNCHEO_00754

541. Fe(III)-(2,3-dihydroxybenzoylserine)3 reductase via NADPH (__Ecoli_panGEMs__FE3DHBZS3R)
   2 2-3-dihydroxybenzoylserine trimer-Fe-III + NADPH(4-) → 2 2-3-dihydroxybenzoylserine trimer + 2 iron(2+) + 3 hydron + NADP(3-)  (cytosol)
   Genes: LCJNCHEO_02800

542. tellurite methyltransferase (TEO2M)
   (S)-S-adenosyl-L-methionine + tellurite → S-adenosyl-L-homocysteine zwitterion + methanetelluronate(1-)  (cytosol)
   Genes: LCJNCHEO_04609

543. Phospho-AI-2 isomerase (__Ecoli_panGEMs__PAI2I)
   (2S)-2-hydroxy-3,4-diketopentyl phosphate(2-) → 3-hydroxy-5-phosphonooxypentane-2,4-dione  (cytosol)
   Genes: LCJNCHEO_04703

544. ?-D-xyloside xylohydrolase (__Ecoli_panGEMs__XYHDL)
   water + Isoprimeverose → D-glucopyranose + D-xylopyranose  (cytosol)
   Genes: LCJNCHEO_02198

545. Phosphoethanolamine transferase (c-C16:1) (__Ecoli_panGEMs__PETNT181pp)
   (Kdo)2-lipid A(6-) (E. coli) + Phosphatidylethanolamine (dioctadec-11-enoyl, n-C18:1) → 1,2-di-[(11Z)-octadecenoyl]glycerol + Phosphoethanolamine KDO(2)-lipid (A)  (periplasm)
   Genes: LCJNCHEO_02307

546. Acid phosphatase (FMN) (__Ecoli_panGEMs__ACP1p)
   FMN + water → hydrogenphosphate + riboflavin  (periplasm)
   Genes: LCJNCHEO_00946

547. Ferrichrome Fe(III)-loading reaction (spontaneous) (__Ecoli_panGEMs__FECRMexs)
   iron(3+) + Ferrichrome minus Fe(III) → Ferrichrome  (extracellular space)
   Genes: GAP

548. Aerobactin Fe-loading reaction (spontaneous) (__Ecoli_panGEMs__ARBTNexs)
   aerobactinate(3-) + iron(3+) → Aerobactin  (extracellular space)
   Genes: GAP

549. Ferroxamine Fe3-loading reaction (spontaneous) (__Ecoli_panGEMs__FEOXAMexs)
   iron(3+) + Ferroxamine minus Fe(3) → Generic ferrioxamine-Fe-III  (extracellular space)
   Genes: GAP

550. Enterobactin Fe(III) binding (spontaneous) (__Ecoli_panGEMs__FEENTERexs)
   enterobactin + iron(3+) → Fe-enterobactin  (extracellular space)
   Genes: GAP

551. Fe(III) hydroxamate Fe-loading reaction (spontaneaous) (__Ecoli_panGEMs__FE3HOXexs)
   iron(3+) + Fe(III)hydoxamate, unloaded → Fe(III)hydroxamate  (extracellular space)
   Genes: GAP

552. Coprogen Fe-loading reaction (spontaneaous) (__Ecoli_panGEMs__CPGNexs)
   Coprogen unloaded (no Fe(III)) + iron(3+) → Coprogen  (extracellular space)
   Genes: GAP

553. O16 antigen polymerase (periplasm) (__Ecoli_panGEMs__O16AP1pp)
   2 O16 antigen undecaprenyl diphosphate → hydron + (O16 antigen)x2 undecaprenyl diphosphate + ditrans,polycis-undecaprenyl diphosphate(3-)  (periplasm)
   Genes: GAP

554. O16 antigen polymerase (periplasm) (__Ecoli_panGEMs__O16AP2pp)
   (O16 antigen)x2 undecaprenyl diphosphate + O16 antigen undecaprenyl diphosphate → hydron + (O16 antigen)x3 undecaprenyl diphosphate + ditrans,polycis-undecaprenyl diphosphate(3-)  (periplasm)
   Genes: GAP

555. O16 antigen polymerase (periplasm) (__Ecoli_panGEMs__O16AP3pp)
   (O16 antigen)x3 undecaprenyl diphosphate + O16 antigen undecaprenyl diphosphate → hydron + (O16 antigen)x4 undecaprenyl diphosphate + ditrans,polycis-undecaprenyl diphosphate(3-)  (periplasm)
   Genes: GAP

556. O16 anitgen (x4) ligase (periplasm) (__Ecoli_panGEMs__O16A4Lpp)
   Core oligosaccharide lipid A + (O16 antigen)x4 undecaprenyl diphosphate → hydron + (O16 antigen)x4 core oligosaccharide lipid A + ditrans,polycis-undecaprenyl diphosphate(3-)  (periplasm)
   Genes: GAP

557. Dicitrate Fe(III) binding (spontaneous) (__Ecoli_panGEMs__FE3DCITexs)
   2 citrate(3-) + iron(3+) → Fe(III)dicitrate  (extracellular space)
   Genes: GAP

558. 2-hydroxycyclohepta-1,4,6-triene-1-carboxyl-CoA thioesterase (__Ecoli_panGEMs__2HPTCOAT)
   2-hydroxycyclohepta-1,4,6-triene-1-carboxyl-CoA + water → 2-hydroxycyclohepta-1,4,6-triene-1-carboxylate + coenzyme A(4-)  (cytosol)
   Genes: GAP

559. aconitase (half-reaction A, Citrate hydro-lyase) (ACONTa_1)
   citrate(3-) ⇌ cis-aconitate(3-) + water  (cytosol)
   Genes: LCJNCHEO_01259 or LCJNCHEO_04953

560. Fe-enterobactin reduction via nadph (__Ecoli_panGEMs__FEENTERR4)
   2 Fe-enterobactin + NADPH(4-) → 2 enterobactin + 2 iron(2+) + hydron + NADP(3-)  (cytosol)
   Genes: LCJNCHEO_02800

561. Ferric-dicitrate reductase via nadph (__Ecoli_panGEMs__FE3DCITR5)
   2 Fe(III)dicitrate + NADPH(4-) → 4 citrate(3-) + 2 iron(2+) + hydron + NADP(3-)  (cytosol)
   Genes: LCJNCHEO_02800